One subsystem of 1304.1551 (emmamglass/ProbioticsAndWomensHealth), a genome-scale metabolic model of Streptococcus salivarius: 12 reactions and 13 genes.
The model file names no subsystems; reactions are grouped by the subsystem or pathway that their identifiers have in BiGG, VMH, KEGG or MetaCyc, so a group may be only a fragment of its pathway.
Identifiers like stj:SALIVA_1586 are KEGG genes, often of other species, which seem to stand in for this genome's matching genes.

1. UDP-N-acetylmuramate:NADP+ oxidoreductase, EC 1.1.1.158, 1.3.1.98
   UDP-MurNAc + NADP ⇌ UDP-N-acetylglucosamine enolpyruvate + NADPH + H+  (cytosol)
   Genes: stj:SALIVA_1586

2. UDP-N-acetylmuramate:NADP+ oxidoreductase, EC 1.1.1.158, 1.3.1.98
   NAD + UDP-MurNAc ⇌ NADH + H+ + UDP-N-acetylglucosamine enolpyruvate  (cytosol)
   Genes: stj:SALIVA_1586

3. chitobiose N-acetylglucosaminohydrolase, EC 3.2.1.52
   Chitobiose + H2O ⇌ 2 N-Acetyl-beta-D-glucosamine  (cytosol)
   Genes: rmr:Rmar_0925 or fbe:FF125_09250

4. Protein-N(pai)-phosphohistidine:sugar N(pai)-phosphotransferase, EC 2.7.1.69
   N-Acetylmuramate + Protein N-pros-phosphohistidine ⇌ 2-acetamido-3-O-[(1R)-1-carboxylatoethyl]-2-deoxy-6-O-phosphonato-beta-D-glucopyranose + Protein histidine  (cytosol)
   Genes: abae:CL176_06725

5. Phosphoglucosamine Mutase, EC 5.4.2.10
   D-Glucosamine phosphate ⇌ D-Glucosamine1-phosphate  (cytosol)
   Genes: stj:SALIVA_0820

6. Glucosamine-1-Phosphate N-Acetyltransferase, EC 2.3.1.157
   Acetyl-CoA + D-Glucosamine1-phosphate → CoA + H+ + N-Acetyl-D-glucosamine1-phosphate  (cytosol)
   Genes: stj:SALIVA_0572

7. Udp-N-Acetylglucosamine Diphosphorylase, EC 2.7.7.23
   N-Acetyl-D-glucosamine1-phosphate + UTP ⇌ PPi + UDP-N-acetylglucosamine  (cytosol)
   Genes: stj:SALIVA_0572

8. Phosphoenolpyruvate:Udp-N-Acetyl-D-Glucosamine 1-Carboxyvinyl-Transferase, EC 2.5.1.7
   UDP-N-acetylglucosamine + Phosphoenolpyruvate → UDP-N-acetylglucosamine enolpyruvate + Phosphate  (cytosol)
   Genes: psim:KR76_13505 or stj:SALIVA_1616 or ssr:SALIVB_1154

9. UDP-N-acetyl-D-glucosamine 2-epimerase, EC 5.1.3.14
   UDP-N-acetylglucosamine ⇌ UDP-N-acetyl-D-mannosamine  (cytosol)
   Genes: ssr:SALIVB_1160

10. N-Acetyl-D-glucosamine-6-phosphate amidohydrolase, EC 3.5.1.25
   N-Acetyl-D-glucosamine 6-phosphate + H2O ⇌ Acetate + D-Glucosamine phosphate  (cytosol)
   Genes: stj:SALIVA_0488

11. Glucosamine-Phosphate N-Acetyltransferase, EC 2.3.1.4
   Acetyl-CoA + D-Glucosamine phosphate → CoA + H+ + N-Acetyl-D-glucosamine 6-phosphate  (cytosol)
   Genes: ncl:C5F47_02770

12. D-Glucosamine-6-Phosphate Aminohydrolase (Ketol Isomerizing), EC 3.5.99.6
   H2O + D-Glucosamine phosphate ⇌ NH3 + 6-O-phosphonato-beta-D-fructofuranose  (cytosol)
   Genes: stj:SALIVA_0547

Genes: stj:SALIVA_1586, stj:SALIVA_0820, stj:SALIVA_0488, rmr:Rmar_0925, fbe:FF125_09250, psim:KR76_13505, stj:SALIVA_1616, ssr:SALIVB_1154, ncl:C5F47_02770, abae:CL176_06725, stj:SALIVA_0572, stj:SALIVA_0547, ssr:SALIVB_1160

Subsystem: Amino sugar and nucleotide sugar metabolism